One subsystem of Cucumber (AsaLap/PlantGEMs), a genome-scale metabolic model of an organism or community that the file does not name: 22 reactions and 28 genes.

reaction | equation | compartment | EC | gene rule | PMID
alanine aminotransferase, putative | L-Alanine + 2-Oxoglutarate_p <-> Pyruvate_p + L-Glutamate_p | compartment p | 2.6.1.2 | CsGy5G021810.1 or CsGy2G017280.1 or CsGy5G021830.1 or CsGy3G026560.1 | -
glutamate-ammonia ligase (EC 6.3.1.2) precursor, chloroplast (clone lambdaAtgsl1) (pir||S18600); chloroplast and mitochondrial | ATP_p + L-Glutamate_p + NH3_p -> ADP_p + Orthophosphate_p + L-Glutamine_p | compartment p | 6.3.1.2 | CsGy3G020650.1 or CsGy5G014680.1 or CsGy7G017180.1 or CsGy3G020650.1 or CsGy5G014680.1 or CsGy7G017180.1 or CsGy3G020650.1 or CsGy5G014680.1 or CsGy7G017180.1 or CsGy3G020650.1 or CsGy5G014680.1 or CsGy7G017180.1 | -
glutamate synthase, NADH-dependent glutamate synthase, located in plastid | L-Glutamine_p + 2-Oxoglutarate_p + NADH + H+_p -> 2 L-Glutamate_p + NAD+ | compartment p | 1.4.1.14 | CsGy3G024710.1 | - Closed in the default model.
aspartate aminotransferase, chloroplast (transaminase A/Asp3) | L-Aspartate + 2-Oxoglutarate_p <-> Oxaloacetate_p + L-Glutamate_p | compartment p | 2.6.1.1 | CsGy1G013200.1 or CsGy4G015720.1 or CsGy3G042520.1 or CsGy2G023530.1 or CsGy3G042520.1 or CsGy3G042520.1 or CsGy2G023530.1 or CsGy1G013200.1 or CsGy3G042520.1 or CsGy2G023530.1 or CsGy1G013200.1 | -
aspartate aminotransferase, mitochondrial / transaminase A (ASP1) | L-Aspartate_m + 2-Oxoglutarate_m <-> Oxaloacetate_m + L-Glutamate_m | mitochondrion | 2.6.1.1 | CsGy1G013200.1 or CsGy4G015720.1 or CsGy3G042520.1 or CsGy2G023530.1 or CsGy3G042520.1 or CsGy3G042520.1 or CsGy2G023530.1 or CsGy1G013200.1 or CsGy3G042520.1 or CsGy2G023530.1 or CsGy1G013200.1 | -
glutamate-ammonia ligase (EC 6.3.1.2) precursor, chloroplast (clone lambdaAtgsl1) (pir||S18600); chloroplast and mitochondrial | ATP_m + L-Glutamate_m + NH3_m -> ADP_m + L-Glutamine_m + Orthophosphate_m | mitochondrion | 6.3.1.2 | CsGy3G020650.1 or CsGy5G014680.1 or CsGy7G017180.1 or CsGy3G020650.1 or CsGy5G014680.1 or CsGy7G017180.1 or CsGy3G020650.1 or CsGy5G014680.1 or CsGy7G017180.1 or CsGy3G020650.1 or CsGy5G014680.1 or CsGy7G017180.1 | -
carbamoyl-phosphate synthase family protein | 2 ATP_m + L-Glutamine_m + HCO3- + H2O_m -> Carbamoyl phosphate + 2 ADP_m + Orthophosphate_m + L-Glutamate_m | mitochondrion | 6.3.5.5 | CsGy5G020350.1 | -
glutathione synthetase (GSH2) | gamma-L-Glutamyl-L-cysteine + ATP_c + Glycine_c -> ADP_c + Orthophosphate_c + Glutathione | cytosol | 6.3.2.3 | CsGy1G026080.1 | -
glutamine synthetase, putative, cytosolic | ATP_c + L-Glutamate_c + NH3_c <-> ADP_c + Orthophosphate_c + L-Glutamine_c | cytosol | 6.3.1.2 | CsGy3G020650.1 or CsGy5G014680.1 or CsGy7G017180.1 or CsGy3G020650.1 or CsGy5G014680.1 or CsGy7G017180.1 or CsGy3G020650.1 or CsGy5G014680.1 or CsGy7G017180.1 or CsGy3G020650.1 or CsGy5G014680.1 or CsGy7G017180.1 | -
Carbon-dioxide:ammonia ligase | 2 ATP_c + NH3_c + CO2_c + H2O_c <-> 2 ADP_c + Orthophosphate_c + Carbamoyl phosphate | cytosol | 6.3.4.16 | CsGy7G008910.1 | -
glutamate synthase [NADH], chloroplast, putative | L-Glutamine_c + NADPH + 2-Oxoglutarate_c + H+_c -> 2 L-Glutamate_c + NADP+ | cytosol | 1.4.1.13 | CsGy3G024710.1 | - Closed in the default model.
glutamate dehydrogenase, putative | L-Glutamate_c + NAD+ + H2O_c -> 2-Oxoglutarate_c + NH3_c + NADH + H+_c | cytosol | 1.4.1.2, 1.4.1.3 | CsGy4G010800.1 or CsGy4G004200.1 or CsGy5G005150.1 or CsGy4G004200.1 or CsGy4G010800.1 or CsGy5G005150.1 or CsGy4G004200.1 | -
alanine aminotransferase, putative | L-Alanine_c + 2-Oxoglutarate_c <-> Pyruvate_c + L-Glutamate_c | cytosol | 2.6.1.2 | CsGy5G021810.1 or CsGy2G017280.1 or CsGy5G021830.1 or CsGy3G026560.1 | -
glutamate decarboxylase 2 (GAD 2) | L-Glutamate_c -> 4-Aminobutanoate + CO2_c | cytosol | 4.1.1.15, 4.1.1.19 | CsGy5G013610.1 or CsGy5G012170.1 or CsGy5G012180.1 or CsGy2G012860.1 or CsGy5G013610.1 or CsGy5G012170.1 or CsGy5G012180.1 or CsGy2G012860.1 or CsGy5G013610.1 or CsGy5G012170.1 or CsGy5G012180.1 | -
aspartate aminotransferase, cytoplasmic isozyme 2 / transaminase A (ASP4) | L-Aspartate_c + 2-Oxoglutarate_c <-> Oxaloacetate_c + L-Glutamate_c | cytosol | 2.6.1.1 | CsGy1G013200.1 or CsGy4G015720.1 or CsGy3G042520.1 or CsGy2G023530.1 or CsGy3G042520.1 or CsGy3G042520.1 or CsGy2G023530.1 or CsGy1G013200.1 or CsGy3G042520.1 or CsGy2G023530.1 or CsGy1G013200.1 | -
glutathione reductase, putative | 2 Glutathione + NADP+ <-> Oxidized glutathione + NADPH + H+_c | cytosol | 1.8.1.7 | CsGy7G014320.1 | -
carbon-nitrogen hydrolase family protein | Deamino-NAD+ + ATP_c + L-Glutamine_c + H2O_c -> AMP_c + Pyrophosphate_c + NAD+ + L-Glutamate_c | cytosol | 6.3.5.1 | CsGy5G001860.1 | -
carbamoyl-phosphate synthase family protein | 2 ATP_c + L-Glutamine_c + HCO3- + H2O_c -> Carbamoyl phosphate + 2 ADP_c + Orthophosphate_c + L-Glutamate_c | cytosol | 6.3.5.5 | CsGy5G020350.1 | -
amidophosphoribosyltransferase / glutamine phosphoribosylpyrophosphate amidotransferase / phosphoribosyldiphosphate 5-amidotransferase | L-Glutamine_c + 5-Phospho-alpha-D-ribose 1-diphosphate + H2O_c -> 5-Phosphoribosylamine + Pyrophosphate_c + L-Glutamate_c | cytosol | 2.4.2.14 | CsGy2G012880.1 or CsGy2G012880.1 or CsGy2G012880.1 | -
GMP synthase [glutamine-hydrolyzing], putative / glutamine amidotransferase, putative | ATP_c + Xanthosine 5'-phosphate + L-Glutamine_c + H2O_c -> AMP_c + Pyrophosphate_c + GMP + L-Glutamate_c | cytosol | 6.3.5.2 | CsGy5G002620.1 | -
glutamine-tRNA ligase, putative / glutaminyl-tRNA synthetase, putative / GlnRS, putative | tRNA(Gln)_c + ATP_c + L-Glutamine_c -> Glutaminyl-tRNA(Gln)_c + AMP_c + Pyrophosphate_c | cytosol | 6.1.1.18 | CsGy2G012250.1 or CsGy2G013680.1 | -
Carbon-dioxide:ammonia ligase | 2 ATP_p + NH3_p + CO2_p + H2O_p -> 2 ADP_p + Orthophosphate_p + Carbamoyl phosphate | compartment p | 6.3.4.16 | CsGy7G008910.1 | - Closed in the default model.

Genes: CsGy3G024710.1, CsGy7G014320.1, CsGy4G010800.1, CsGy4G004200.1, CsGy5G005150.1, CsGy3G020650.1, CsGy5G014680.1, CsGy7G017180.1, CsGy5G001860.1, CsGy5G021810.1, CsGy2G017280.1, CsGy5G021830.1, CsGy3G026560.1, CsGy5G013610.1, CsGy5G012170.1, CsGy5G012180.1, CsGy2G012860.1, CsGy1G013200.1, CsGy4G015720.1, CsGy3G042520.1, CsGy2G023530.1, CsGy1G026080.1, CsGy5G020350.1, CsGy2G012880.1, CsGy5G002620.1, CsGy2G012250.1, CsGy2G013680.1, CsGy7G008910.1

Subsystem: Glutamate metabolism